tunicamycin biosynthesis in an organism or community that the file does not name
Subsystem of R_gnavus (DriesClose/Validation-PaRMMoSaHN), a genome-scale metabolic model of an organism or community that the file does not name. It holds 30 reactions and 2 genes.

1. NAD+ phosphohydrolase, EC 3.6.1.23, 3.6.1.9, 3.6.1.19
   H2O + NAD → 2 H+ + AMP + Nicotinamide ribonucleotide  (cytosol)
   Genes: BPNJPA_14830

2. Nicotinamide ribonucleotide phosphohydrolase, EC 3.1.3.5
   H2O + Nicotinamide ribonucleotide → Phosphate + N-Ribosylnicotinamide  (cytosol)
   Genes: BPNJPA_06165

3. FAD nucleotidohydrolase, EC 3.6.1.23, 3.6.1.9, 3.6.1.19
   H2O + FAD → 2 H+ + AMP + FMN  (cytosol)
   Genes: BPNJPA_14830

4. Adenosine 5'-monophosphate phosphohydrolase, EC 3.1.3.5
   H2O + AMP → Phosphate + Adenosine  (cytosol)
   Genes: BPNJPA_06165

5. UDP-glucose glucophosphohydrolase, EC 3.6.1.23, 3.6.1.9, 3.6.1.19
   H2O + UDP-glucose → 2 H+ + UMP + Glucose-1-phosphate  (cytosol)
   Genes: BPNJPA_14830

6. Uridine 5'-monophosphate phosphohydrolase, EC 3.1.3.5
   H2O + UMP → Phosphate + Uridine  (cytosol)
   Genes: BPNJPA_06165

7. GTP diphosphohydrolase (diphosphate-forming), EC 3.6.1.23, 3.6.1.9, 3.6.1.19
   H2O + GTP → PPi + 2 H+ + GMP  (cytosol)
   Genes: BPNJPA_14830

8. Guanosine 5'-monophosphate phosphohydrolase, EC 3.1.3.5
   H2O + GMP → Phosphate + Guanosine  (cytosol)
   Genes: BPNJPA_06165

9. 3'-phosphoadenylyl-sulfate sulfohydrolase, EC 3.6.1.23, 3.6.1.9, 3.6.1.19
   H2O + 3-phosphoadenylylsulfate → 2 H+ + Adenosine 3-5-bisphosphate + Sulfate  (cytosol)
   Genes: BPNJPA_14830

10. Cytidine-5'-monophosphate phosphohydrolase, EC 3.1.3.5
   H2O + CMP → Phosphate + Cytidine  (cytosol)
   Genes: BPNJPA_06165

11. Uridine triphosphate pyrophosphohydrolase, EC 3.6.1.23, 3.6.1.9, 3.6.1.19
   H2O + UTP → PPi + 2 H+ + UMP  (cytosol)
   Genes: BPNJPA_14830

12. Inosine 5'-triphosphate pyrophosphohydrolase, EC 3.6.1.23, 3.6.1.9, 3.6.1.19
   H2O + ITP → PPi + 2 H+ + IMP  (cytosol)
   Genes: BPNJPA_14830

13. Inosine 5'-monophosphate phosphohydrolase, EC 3.1.3.5
   H2O + IMP → Phosphate + Inosine  (cytosol)
   Genes: BPNJPA_06165

14. Thymidylate 5'-phosphohydrolase, EC 3.1.3.5
   H2O + dTMP → Phosphate + Thymidine  (cytosol)
   Genes: BPNJPA_06165

15. 2'-Deoxycytidine 5'-monophosphate phosphohydrolase, EC 3.1.3.5
   H2O + dCMP → Phosphate + Deoxycytidine  (cytosol)
   Genes: BPNJPA_06165

16. 2'-Deoxyguanosine 5'-triphosphate diphosphohydrolase, EC 3.6.1.23, 3.6.1.9, 3.6.1.19
   H2O + dGTP → PPi + 2 H+ + dGMP  (cytosol)
   Genes: BPNJPA_14830

17. 2'-Deoxyguanosine 5'-monophosphate phosphohydrolase, EC 3.1.3.5
   H2O + dGMP → Phosphate + Deoxyguanosine  (cytosol)
   Genes: BPNJPA_06165

18. 2'-Deoxyadenosine 5'-monophosphate phosphohydrolase, EC 3.1.3.5
   H2O + dAMP → Phosphate + Deoxyadenosine  (cytosol)
   Genes: BPNJPA_06165

19. dUTP nucleotidohydrolase, EC 3.6.1.23, 3.6.1.9, 3.6.1.19
   H2O + dUTP → PPi + 2 H+ + dUMP  (cytosol)
   Genes: BPNJPA_14830

20. 2'-Deoxyuridine 5'-monophosphate phosphohydrolase, EC 3.1.3.5
   H2O + dUMP → Phosphate + Deoxyuridine  (cytosol)
   Genes: BPNJPA_06165

21. XTP pyrophosphohydrolase, EC 3.6.1.23, 3.6.1.9, 3.6.1.19
   H2O + XTP → PPi + 2 H+ + XMP  (cytosol)
   Genes: BPNJPA_14830

22. Xanthosine 5'-phosphate phosphohydrolase, EC 3.1.3.5
   H2O + XMP → Phosphate + Xanthosine  (cytosol)
   Genes: BPNJPA_06165

23. Deamino-NAD+ nucleotidohydrolase, EC 3.6.1.23, 3.6.1.9, 3.6.1.19
   H2O + Deamido-NAD → 2 H+ + AMP + Nicotinate ribonucleotide  (cytosol)
   Genes: BPNJPA_14830

24. Nicotinate D-ribonucleotide phosphohydrolase, EC 3.1.3.5
   H2O + Nicotinate ribonucleotide → Phosphate + Nicotinate D-ribonucleoside  (cytosol)
   Genes: BPNJPA_06165

25. Dephospho-CoA nucleotidohydrolase, EC 3.6.1.23, 3.6.1.9, 3.6.1.19
   H2O + Dephospho-CoA → 2 H+ + AMP + Phosphopantetheine  (cytosol)
   Genes: BPNJPA_14830

26. 2'-Deoxyinosine-5'-triphosphate pyrophosphohydrolase, EC 3.6.1.23, 3.6.1.9, 3.6.1.19
   H2O + dITP → PPi + 2 H+ + dIMP  (cytosol)
   Genes: BPNJPA_14830

27. 5'-nucleotidase (dIMP), EC 3.1.3.5
   H2O + dIMP → Phosphate + Deoxyinosine  (cytosol)
   Genes: BPNJPA_06165

28. 5'-ribonucleotide phosphohydrolase, EC 3.1.3.5
   H2O + 5'-Ribonucleotide → Phosphate + H+ + Ribonucleoside  (cytosol)
   Genes: BPNJPA_06165

29. Dinucleotide nucleotidohydrolase, EC 3.6.1.23, 3.6.1.9, 3.6.1.19
   H2O + Dinucleotide → 2 Mononucleotide  (cytosol)
   Genes: BPNJPA_14830

30. inosine triphosphate pyrophosphatase, EC 3.6.1.23, 3.6.1.9, 3.6.1.19
   H2O + 6-Thioinosine-5'-triphosphate → PPi + H+ + 6-Thioinosine 5'-monophosphate  (cytosol)
   Genes: BPNJPA_14830